De Novo Triacylglycerol Biosynthesis TG(22:5(4Z,7Z,10Z,13Z,16Z)/16:0/20:4(8Z,11Z,14Z,17Z)) (SMP0138513)

Organism: Mus musculus
Category: Metabolite Pathway / Metabolic

Description:
A triglyceride (TG, triacylglycerol, TAG, or triacylglyceride) is an ester derived from glycerol and three fatty acids. Triglycerides are the main constituents of body fat in humans and other animals, as well as vegetable fat. They are also present in the blood to enable the bidirectional transference of adipose fat and blood glucose from the liver, and are a major component of human skin oils. (Wikipedia) De novo biosynthesis of triglycerides is also known as the phosphatidic acid pathway, and it is mainly associated with the liver and adipose tissue. All membrane-localized enzymes are coloured dark green in the image. First, dihydroxyacetone phosphate (or glycerone phosphate) from glycolysis is used by the cytosolic enzyme glycerol-3-phosphate dehydrogenase [NAD(+)] to synthesize sn-glycerol 3-phosphate. Second, the mitochondrial outer membrane enzyme glycerol-3-phosphate acyltransferase esterifies an acyl-group to the sn-1 position of sn-glycerol 3-phosphate to form 1-acyl-sn-glycerol 3-phosphate (lysophosphatidic acid or LPA). The next three steps are localized to the endoplasmic reticulum membrane. The enzyme 1-acyl-sn-glycerol-3-phosphate acyltransferase converts LPA into phosphatidic acid (1,2-diacyl-sn-glycerol 3-phosphate) by esterifying an acyl-group to the sn-2 position of the glycerol backbone. Next, magnesium-dependent phosphatidate phosphatase catalyzes the conversion of phosphatidic acid into diacylglycerol. Last, the enzyme diacylglycerol O-acyltransferase synthesizes triacylglycerol from diacylglycerol and a fatty acyl-CoA.

Proteins:
Glycerol-3-phosphate dehydrogenase [NAD(+)], cytoplasmic (Gpd1, P13707); Glycerol-3-phosphate dehydrogenase [NAD(+)], cytoplasmic (Gpd1, Q5DTS5); Glycerol-3-phosphate acyltransferase; 1-acyl-sn-glycerol-3-phosphate acyltransferase

Genes in the diagram:
Gpam, Agpat1, Lpin1, Dgat1

Metabolites:
Coenzyme A; DG(22:5(4Z,7Z,10Z,13Z,16Z)/16:0/0:0); Dihydroxyacetone phosphate; Eicosatetraenoyl-CoA; Glycerol 3-phosphate; Hydrogen Ion; LysoPA(22:5(4Z,7Z,10Z,13Z,16Z)/0:0); NAD; NADH; Osbondoyl-CoA; PA(22:5(4Z,7Z,10Z,13Z,16Z)/16:0); Phosphate; TG(22:5(4Z,7Z,10Z,13Z,16Z)/16:0/20:4(8Z,11Z,14Z,17Z)); Water

Reactions among these elements:
1. PA(22:5(4Z,7Z,10Z,13Z,16Z)/16:0) + Water => DG(22:5(4Z,7Z,10Z,13Z,16Z)/16:0/0:0) + Phosphate; enzyme: Phosphatidate phosphatase
2. DG(22:5(4Z,7Z,10Z,13Z,16Z)/16:0/0:0) + Eicosatetraenoyl-CoA => TG(22:5(4Z,7Z,10Z,13Z,16Z)/16:0/20:4(8Z,11Z,14Z,17Z)) + Coenzyme A; enzyme: Diacylglycerol O-acyltransferase
3. Dihydroxyacetone phosphate + NADH => Glycerol 3-phosphate + NAD; enzyme: Glycerol-3-phosphate dehydrogenase [NAD(+)], cytoplasmic (Gpd1)
4. Osbondoyl-CoA + Glycerol 3-phosphate => Coenzyme A + LysoPA(22:5(4Z,7Z,10Z,13Z,16Z)/0:0); enzyme: Glycerol-3-phosphate acyltransferase (Gpam)

References:
PMID 3027100, PMID 3755721, PMID 3015943, PMID 1721057, PMID 16682971, PMID 16141072, PMID 9299423, PMID 14656967, PMID 15367102, PMID 11792863, PMID 11138012, PMID 9789033